Transport in Finegoldia magna
Subsystem of 1260.11 (emmamglass/ProbioticsAndWomensHealth), a genome-scale metabolic model of Finegoldia magna. It holds 46 reactions.
The model file names no subsystems; reactions are grouped by the subsystem or pathway that their identifiers have in BiGG, VMH, KEGG or MetaCyc, so a group may be only a fragment of its pathway.

1. Sulfite Reductase (methylmenaquinone) (rxn13746_c)
   Sulfite [extracellular] + 3 methymenaquinol 7 [extracellular] <-> 3 methylmenaquinone 7 [cytosol] + 3 H2O [cytosol] + H2S [cytosol]

2. Tetrathionate Reductase (rxn13752_c)
   Tetrathionate [extracellular] + methymenaquinol 7 [extracellular] <-> 2 H2S2O3 [cytosol] + methylmenaquinone 7 [cytosol]

3. Trithionate Reductase (rxn30532_c)
   Ubiquinol-8 [extracellular] + Trithionate [extracellular] <-> Sulfite [cytosol] + H2S2O3 [cytosol] + Ubiquinone-8 [cytosol]

4. sulfate transport exchange via proton symport (rxn10604_c)
   H+ [extracellular] + Sulfite [extracellular] <-> H+ [cytosol] + Sulfite [cytosol]

5. deoxycytidine transport via diffusion (extracellular to periplasm) (rxn08317_c)
   Deoxycytidine [extracellular] <-> Deoxycytidine [cytosol]

6. Phosphate-Transporting Atpase (rxn05145_c), EC 3.6.3.27, 3.A.1.7.-, 7.3.2.1
   H2O [extracellular] + Phosphate [extracellular] + ATP [cytosol] -> ADP [cytosol] + 2 Phosphate [cytosol] + H+ [cytosol]

7. - (rxn32502_c)
   L-Glutamate [extracellular] + L-Proline [extracellular] <-> L-Glutamate [cytosol] + L-Proline [cytosol]

8. aspartate-glutamate peroxisomal shuttle (rxn09865_c)
   L-Glutamate [extracellular] + L-Aspartate [extracellular] <-> L-Glutamate [cytosol] + L-Aspartate [cytosol]

9. Riboflavin permease (rxn05224_c)
   Riboflavin [extracellular] <-> Riboflavin [cytosol]

10. Trans-Rxnavi-26458.Ce.Brachyexp.Adenosine_Adenosine (rxn11000_c)
   Adenosine [extracellular] <-> Adenosine [cytosol]

11. Oxaloacetate Decarboxylase (na pump) (rxn30509_c)
   Oxaloacetate [extracellular] + H+ [extracellular] + 2 Na+ [extracellular] <-> 2 Na+ [cytosol] + CO2 [cytosol] + Pyruvate [cytosol]

12. Trans-Rxnavi-26433.Ce.Brachyexp.2-Deoxyribose_2-Deoxyribose (rxn29369_c)
   Thyminose [extracellular] <-> Thyminose [cytosol]

13. Rxnbwi-115367.Ce (rxn05166_c)
   Co2+ [extracellular] + H2O [extracellular] + ATP [cytosol] <-> ADP [cytosol] + Phosphate [cytosol] + H+ [cytosol] + Co2+ [cytosol]

14. Glucose-6-phosphate transport via phosphate antiport (rxn05563_c)
   D-glucose-6-phosphate [extracellular] + 2 Phosphate [extracellular] <-> 2 Phosphate [cytosol] + D-glucose-6-phosphate [cytosol]

15. D-Glucose 6-phosphate transport via proton symport (rxn12575_c)
   H+ [extracellular] + D-glucose-6-phosphate [extracellular] <-> H+ [cytosol] + D-glucose-6-phosphate [cytosol]

16. calcium efflux  via ABC system (rxn05513_c), EC 3.6.3.-, 3.6.3.8, 7.2.2.h
   Ca2+ [extracellular] + H2O [extracellular] + ATP [cytosol] <-> Ca2+ [cytosol] + ADP [cytosol] + Phosphate [cytosol] + H+ [cytosol]

17. malate/oxaloacetate shuttle (rxn09836_c)
   L-Malate [extracellular] + Oxaloacetate [extracellular] <-> Oxaloacetate [cytosol] + L-Malate [cytosol]

18. Thiamine transport via diffusion (extracellular to periplasm) (rxn09300_c)
   Thiamin [extracellular] <-> Thiamin [cytosol]

19. Nonpolar-Amino-Acid-Transporting Atpase (rxn18585_c), EC 3.6.3.22
   H2O [extracellular] + ATP [cytosol] + L-Tryptophan [extracellular] -> L-Tryptophan [cytosol] + ADP [cytosol] + Phosphate [cytosol] + H+ [cytosol]

20. Cotransport of L-phenylalanine and H+ (rxn40745_c)
   2 L-Phenylalanine [extracellular] + 2 H+ [extracellular] <-> 2 L-Phenylalanine [cytosol] + 2 H+ [cytosol]

21. Cotransport of L-cysteine and H+ (rxn47074_c)
   2 L-Cysteine [extracellular] + 2 H+ [extracellular] <-> 2 H+ [cytosol] + 2 L-Cysteine [cytosol]

22. TRANS-RXN0-240.cp (rxn29122_c)
   BIOT [extracellular] <-> BIOT [cytosol]

23. Folate Transport (Plasma Membrane) (rxn29888_c)
   Folate [extracellular] <-> Folate [cytosol]

24. Pyridoxine active transporter (COG3601_c)
   Pyridoxol [extracellular] + H2O [cytosol] + ATP [cytosol] -> ADP [cytosol] + Phosphate [cytosol] + H+ [cytosol] + Pyridoxol [cytosol]

25. Atp Phosphohydrolase (Mg2+-Importing) (rxn10571_c), EC 3.6.3.2, 7.2.2.m
   Mg [extracellular] + H2O [extracellular] + ATP [cytosol] -> ADP [cytosol] + Phosphate [cytosol] + H+ [cytosol] + Mg [cytosol]

26. L-tyrosine transport via diffusion (extracellular to periplasm) (rxn09339_c)
   L-Tyrosine [extracellular] <-> L-Tyrosine [cytosol]

27. Nonpolar-Amino-Acid-Transporting Atpase (rxn05168_c), EC 3.6.3.22
   L-Valine [extracellular] + H2O [extracellular] + ATP [cytosol] -> ADP [cytosol] + Phosphate [cytosol] + H+ [cytosol] + L-Valine [cytosol]

28. Cotransport of L-alanine and H+ (rxn47859_c)
   2 L-Alanine [extracellular] + 2 H+ [extracellular] <-> 2 L-Alanine [cytosol] + 2 H+ [cytosol]

29. Light_rxn_1 (rxn31584_c)
   2 NADPH [cytosol] + O2 [cytosol] + 14 H+ [cytosol] -> 2 H2O [extracellular] + 2 NADP [cytosol] + 12 H+ [extracellular]

30. manganese transport in via permease (no H+) (rxn08947_c)
   Mn2+ [extracellular] <-> Mn2+ [cytosol]

31. Nicotinamide Transport (rxn10867_c)
   Nicotinamide [extracellular] <-> Nicotinamide [cytosol]

32. nitrite Reductase (Ubiquinole-8, periplasm) (rxn09018_c)
   H+ [extracellular] + Nitrite [extracellular] + 3 Ubiquinol-8 [extracellular] -> 2 H2O [cytosol] + NH3 [cytosol] + 3 Ubiquinone-8 [cytosol]

33. Cotransport of L-methionine and H+ (rxn47471_c)
   2 L-Methionine [extracellular] + 2 H+ [extracellular] <-> 2 L-Methionine [cytosol] + 2 H+ [cytosol]

34. Cotransport of L-histidine and H+ (rxn44825_c)
   2 H+ [extracellular] + 2 L-Histidine [extracellular] <-> 2 H+ [cytosol] + 2 L-Histidine [cytosol]

35. TRANS-RXN-227.cm (rxn29082_c)
   Citrulline [extracellular] <-> Citrulline [cytosol]

36. inosine transport via diffusion (extracellular to periplasm) (rxn08754_c)
   Inosine [extracellular] <-> Inosine [cytosol]

37. Chloride/Proton Antiport (rxn08233_c)
   2 Cl- [extracellular] + H+ [extracellular] <-> H+ [cytosol] + 2 Cl- [cytosol]

38. Cotransport of L-leucine and H+ (rxn46214_c)
   2 H+ [extracellular] + 2 L-Leucine [extracellular] <-> 2 H+ [cytosol] + 2 L-Leucine [cytosol]

39. Trans-Rxnbwi-115637.Ce.Maizeexp.Asn_Asn (rxn05508_c)
   H+ [extracellular] + L-Asparagine [extracellular] <-> H+ [cytosol] + L-Asparagine [cytosol]

40. L-Isoleucine Transport In Via Sodium Symport (rxn05241_c)
   L-Isoleucine [extracellular] + Na+ [extracellular] <-> L-Isoleucine [cytosol] + Na+ [cytosol]

41. sodium independent glutamine/arginine exchange (rxn27379_c)
   L-Arginine [extracellular] + L-Glutamine [extracellular] <-> L-Arginine [cytosol] + L-Glutamine [cytosol]

42. Trans-Rxnbwi-115637.Ce.Maizeexp.Thr_Thr (rxn05300_c)
   H+ [extracellular] + L-Threonine [extracellular] <-> H+ [cytosol] + L-Threonine [cytosol]

43. D-Glucose Transport Via Pep:Pyr Pts (rxn05226_c)
   D-Glucose [extracellular] + Phosphoenolpyruvate [cytosol] -> Pyruvate [cytosol] + D-glucose-6-phosphate [cytosol]

44. L-Lysine Transport Out Via Proton Antiport Reversible (rxn05305_c)
   L-Lysine [extracellular] + H+ [extracellular] <-> L-Lysine [cytosol] + H+ [cytosol]

45. Cotransport of L-glycine and H+ (rxn42058_c)
   2 Glycine [extracellular] + 2 H+ [extracellular] <-> 2 Glycine [cytosol] + 2 H+ [cytosol]

46. Cotransport of L-serine and H+ (rxn42988_c)
   2 L-Serine [extracellular] + 2 H+ [extracellular] <-> 2 L-Serine [cytosol] + 2 H+ [cytosol]